AGORA2 Streptococcus pneumoniae EU NP05: Lysine metabolism
Organism: Streptococcus pneumoniae EU NP05
8 reactions and 8 genes.

- L-Aspartate 4-semialdehyde + Pyruvate <-> 4-hydroxy-tetrahydrodipicolinate + Water + proton in the cytosol. 4-hydroxy-tetrahydrodipicolinate synthase, encoded by 760881.3.1099.peg or 760881.3.1744.peg.
- 4-hydroxy-tetrahydrodipicolinate + proton + Nicotinamide adenine dinucleotide - reduced <-> Water + Nicotinamide adenine dinucleotide + 2,3,4,5-Tetrahydrodipicolinate in the cytosol. 4-hydroxy-tetrahydrodipicolinate reductase, encoded by 760881.3.1490.peg.
- L-glutamate + Water + proton + 2,3,4,5-Tetrahydrodipicolinate -> LL-2,6-Diaminoheptanedioate + 2-Oxoglutarate in the cytosol. L,L-diaminopimelate aminotransferase (irreversible), encoded by 760881.3.2035.peg.
- 2-Oxoglutarate + N6-Acetyl-LL-2,6-diaminoheptanedioate <-> N Acetyl L 2 amino 6 oxopimelate + L-glutamate in the cytosol. Acetyl-L,L-diaminopimelate aminotransferase (EC 2.6.1.-), encoded by 760881.3.2034.peg.
- Water + proton + 2,3,4,5-Tetrahydrodipicolinate -> L-2-Amino-6-oxopimelate in the cytosol. 2,3,4,5-Tetrahydrodipicolinate conversion to L-2-Amino-6-oxopimelate (spontaneous), no gene assigned.
- Water + N6-Acetyl-LL-2,6-diaminoheptanedioate -> LL-2,6-Diaminoheptanedioate + Acetate in the cytosol. N-acetyl-L,L-diaminopimelate deacetylase irreversible, encoded by CN25_RS13205.
- meso-2,6-Diaminoheptanedioate + proton -> Carbon dioxide + L-lysine in the cytosol. diaminopimelate decarboxylase (EC 4.1.1.20), encoded by CN25_RS12510.
- proton + L-lysine -> 1,5-Diaminopentane + Carbon dioxide in the cytosol. lysine decarboxylase (EC 4.1.1.18), encoded by CN25_RS07580.

Genes: 760881.3.2035.peg, 760881.3.1490.peg, 760881.3.1099.peg, 760881.3.1744.peg, 760881.3.2034.peg, CN25_RS13205, CN25_RS12510, CN25_RS07580